Starch and sucrose metabolism in Saccharomyces cerevisiae S288C
Subsystem of The Consensus Genome-Scale Metabolic Model of Yeast (hongzhonglu/digital_cell_course), a genome-scale metabolic model of Saccharomyces cerevisiae S288C. It holds 8 reactions and 21 genes.

1. 1,3-beta-glucan synthase, EC 2.4.1.34
   UDP-D-glucose [cytoplasm] -> (1->3)-beta-D-glucan [cell envelope] + H+ [cytoplasm] + UDP [cytoplasm]
   Genes: (RHO1 and FKS1) or (RHO1 and GSC2) or (RHO1 and FKS3)
   Evidence: PMID 7649185
   Note: MetaNetX ID curated (PR #220)

2. 1,6-beta-glucan synthase
   UDP-D-glucose [cytoplasm] -> (1->6)-beta-D-glucan [cell envelope] + H+ [cytoplasm] + UDP [cytoplasm]
   Genes: SKN1 or KRE6
   Evidence: PMID 8321211

3. alpha,alpha-trehalase, EC 3.2.1.28
   H2O + trehalose -> 2 D-glucose  (vacuole)
   Genes: ATH1 or NTH2

4. alpha,alpha-trehalose-phosphate synthase (UDP-forming), EC 2.4.1.15, 3.1.3.12
   D-glucose 6-phosphate + UDP-D-glucose -> alpha,alpha-trehalose 6-phosphate + H+ + UDP  (cytoplasm)
   Genes: (TPS1 and TPS2 and TSL1) or (TPS1 and TPS2 and TPS3)
   Evidence: PMID 21623372
   Note: MetaNetX ID curated (PR #220)

5. trehalose-phosphatase, EC 2.4.1.15, 3.1.3.12
   alpha,alpha-trehalose 6-phosphate + H2O -> phosphate + trehalose  (cytoplasm)
   Genes: (TPS1 and TPS2 and TSL1) or (TPS1 and TPS2 and TPS3)
   Evidence: PMID 21623372

6. exo-1,3-beta-glucan glucohydrase, EC 3.2.1.58, 3.2.1.6
   (1->3)-beta-D-glucan + H2O -> D-glucose  (extracellular)
   Genes: EXG2 or BGL2 or EXG1 or DSE4 or SPR1
   Evidence: PMID 8458852

7. glycogen (starch) synthase, EC 2.4.1.11, 2.4.1.186
   UDP-D-glucose -> glycogen + H+ + UDP  (cytoplasm)
   Genes: (GSY1 and GLG2) or (GSY1 and GLG1) or (GLG2 and GSY2) or (GLG1 and GSY2)
   Evidence: PMID 8900126
   Note: MetaNetX ID curated (PR #220) | model.S(610,399) curated (PR #222)

8. alpha-glucosidase, EC 3.2.1.20
   H2O + 6-O-alpha-D-glucopyranosyl-D-fructofuranose -> D-fructose + D-glucose  (cytoplasm)
   Note: added after the Biolog update (PR #149); sabiork:11700;6-O-alpha-D-glucopyranosyl-D-fructofuranose_C Source

Genes: RHO1, FKS1, GSC2, FKS3, SKN1, KRE6, ATH1, NTH2, TPS1, TPS2, TSL1, TPS3, EXG2, BGL2, EXG1, DSE4, SPR1, GSY1, GLG2, GLG1, GSY2